Organism: Saccharomyces cerevisiae S288C
Source: YMDB

Metabolites
Coenzyme A; Glycerol 3-phosphate; Pyrophosphate; LPA(16:0/0:0); Cytidine triphosphate; Palmityl-CoA; Dihydroxyacetone phosphate; Cytidine monophosphate; NADPH; NADP; hexadec-2-enoyl-CoA; palmitoyl-CoA; hydron; water; phosphate; PA(16:0/16:1(9Z)); CL(10:0/18:1(9Z)/20:1(13Z)/24:1(11Z)); 1-MLCL(0:0/16:0/16:0/16:0); 2-MLCL(16:0/16:0/16:0/0:0); CDP-DG(10:0/18:1(9Z)); CDP-DG(20:1(13Z)/24:1(11Z)); PA(10:0/18:1(9Z)); PGP(16:0/16:0); PG(16:0/16:0); Glycerone phosphate

Pathway: Cardiolipin Biosynthesis CL(10:0/18:1(9Z)/20:1(13Z)/24:1(11Z)) (PW005801)